KBase model GCF_000092125.1, a genome-scale metabolic model of Allomeiothermus silvanus DSM 9946: subsystems with one or two reactions
The model file names no subsystems; reactions are grouped by the subsystem or pathway that their identifiers have in BiGG, VMH, KEGG or MetaCyc, so a group may be only a fragment of its pathway.

- NADP + (S)-3-Hydroxybutyryl-CoA <-> NADPH + H+ + Acetoacetyl-CoA in the cytosol. (S)-3-Hydroxybutanoyl-CoA:NADP+ oxidoreductase (EC 1.1.1.157), encoded by MESIL_RS07380 and MESIL_RS11640.
- H+ + 4-Carboxymuconolactone -> CO2 + 3-oxoadipate-enol-lactone in the cytosol. 4-Carboxymuconolactone carboxy-lyase (EC 4.1.1.44), encoded by MESIL_RS05415.
Subsystem: Benzoate degradation

- S-Ribosylhomocysteine -> Homocysteine + 4-5-dihydroxy-2-3-pentanedione in the cytosol. S-ribosylhomocysteine lyase (EC 4.4.1.21), encoded by MESIL_RS03910.
Subsystem: S-adenosyl-L-methionine cycle I

- Glycerol-3-phosphate + Ubiquinone-8 -> Glycerone-phosphate + Ubiquinol-8 in the cytosol. sn-glycerol 3-phosphate:ubiquinone-8 oxidoreductase (EC 1.1.5.3, 1.1.99.5), encoded by MESIL_RS14180.
- Glycerol-3-phosphate + 2-Demethylmenaquinone 8 -> Glycerone-phosphate + 2-Demethylmenaquinol 8 in the cytosol. anaerobic glycerol-3-phosphate dehydrogenase (EC 1.1.5.3, 1.1.99.5), encoded by MESIL_RS14180.
Subsystem: glycerol-3-phosphate to cytochrome bo oxidase electron transfer

- H2O + PPi -> 2 Phosphate + H+ in the cytosol. diphosphate phosphohydrolase (EC 3.6.1.1), encoded by MESIL_RS03715.
Subsystem: (aminomethyl)phosphonate degradation

- H2S2O3 + O-Acetyl-L-serine + trdrd -> Acetate + H+ + Sulfite + L-Cysteine + trdox in the cytosol. O3-acetyl-L-serine:thiosulfate 2-amino-2-carboxyethyltransferase (reducing, L-cysteine-forming) (EC 2.5.1.47, 2.5.1.49), encoded by MESIL_RS05500.
Subsystem: Cysteine Metabolism

- ATP + Acetate <-> ADP + Acetylphosphate in the cytosol. ATP:acetate phosphotransferase (EC 2.7.2.1, 2.7.2.15), encoded by MESIL_RS09965.
- Phosphate + Acetyl-CoA <-> CoA + Acetylphosphate in the cytosol. acetyl-CoA:phosphate acetyltransferase (EC 2.3.1.8), encoded by MESIL_RS11710.
Subsystem: Taurine and hypotaurine metabolism

- H2O [cytosol] -> H2O [extracellular space]. H2Ot5, no gene assigned.
Subsystem: Transport, Vacuolar

- S-Dihydroorotate + Menaquinone 8 -> Orotate + Menaquinol 8 in the cytosol. dihydroorotic acid (menaquinone-8) (EC 1.3.3.1), encoded by MESIL_RS09445.
Subsystem: Purine and Pyrimidine Biosynthesis

- Ca2+ [cytosol] + H+ [extracellular space] <-> Ca2+ [extracellular space] + H+ [cytosol]. calcium transport in/out via proton antiporter (EC 2.A.19.-.-), encoded by MESIL_RS04585.
- Phosphate [extracellular space] + 3 Na+ [extracellular space] <-> Phosphate [cytosol] + 3 Na+ [cytosol]. phosphate transport in/out via three Na+ symporter (EC 2.A.58.-.-), encoded by MESIL_RS09805.
Subsystem: Transport, extracellular

- UDP-N-acetyl-D-mannosamine + Undecaprenyl diphospho N-acetyl-glucosamine <-> UDP + N-Acetyl-beta-D-mannosaminyl-1,4-N-acetyl-D- glucosaminyldiphosphoundecaprenol in the cytosol. UDP-N-acetyl-D-mannosamine:N-acetyl-beta-D-glucosaminyldiphosphoundecaprenol beta-1,4-N-acetylmannosaminyltransferase (EC 2.4.1.187), encoded by MESIL_RS10760.
Subsystem: poly(ribitol phosphate) wall teichoic acid biosynthesis I (B. subtilis)

- L-Glutamate + L-3-Cyanoalanine <-> H2O + gamma-Glutamyl-beta-cyanoalanine in the cytosol. (5-Glutamyl)-peptide:amino-acid 5-glutamyltransferase (EC 2.3.2.2), encoded by MESIL_RS08685.
Subsystem: Cyanoamino acid metabolism

- Pyruvate + L-Aspartate4-semialdehyde -> 2 H2O + H+ + Dihydrodipicolinate in the cytosol. L-Aspartate-4-semialdehyde hydro-lyase (adding pyruvate and cyclizing) (EC 4.2.1.52), encoded by MESIL_RS11250.
Subsystem: L-lysine biosynthesis I

- Muconolactone <-> H+ + cis,cis-Muconate in the cytosol. 2,5-Dihydro-5-oxofuran-2-acetate lyase (decyclizing) (EC 5.5.1.1), encoded by MESIL_RS02450.
Subsystem: catechol degradation to beta-ketoadipate

- Isopentenyldiphosphate + all-trans-Hexaprenyl diphosphate -> PPi + H+ + all-trans-Heptaprenyl diphosphate in the cytosol. trans-hexaprenyltranstransferase (EC 2.5.1.-, 2.5.1.30), encoded by MESIL_RS07555.
Subsystem: Teichoic acid biosynthesis

- Glycerol-3-phosphate + strcoa -> CoA + 1-octadecanoyl-sn-glycerol 3-phosphate in the cytosol. acyl-CoA:sn-glycerol-3-phosphate 1-O-acyltransferase (EC 2.3.1.15), encoded by MESIL_RS15210 and MESIL_RS14160 and MESIL_RS11870.
Subsystem: superpathway of phospholipid biosynthesis I (bacteria)

- ATP + NH3 + Undecaprenyl-diphospho-N-acetylmuramoyl-(N-acetylglucosamine)-L-alanyl-D-glutamyl-L-lysyl-D-alanyl-D-alanine -> ADP + Phosphate + H+ + Undecaprenyl-diphospho-N-acetylmuramoyl-(N-acetylglucosamine)-L-alanyl-D-glutaminyl-L-lysyl-D-alanyl-D-alanine in the cytosol. Undecaprenyl-diphospho-N-acetylmuramoyl-(N-acetylglucosamine)- (EC 6.3.1.2), encoded by MESIL_RS12495.
Subsystem: Peptidoglycan Metabolism

- H2O + Benzamide -> NH3 + Benzoate in the cytosol. Acylamide aminohydrolase (EC 3.5.1.4), encoded by MESIL_RS06820.
- H2O + 4-Nitrophenyl phosphate -> Phosphate + PNP in the cytosol. 4-Nitrophenyl phosphate phosphohydrolase (EC 3.1.3.1, 3.1.3.2, 3.1.3.41), encoded by MESIL_RS15880 and MESIL_RS16635.
Subsystem: Aminobenzoate degradation

- APS + trdrd -> AMP + H+ + Sulfite + trdox in the cytosol. AMP,sulfite:thioredoxin-disulfide oxidoreductase(adenosine-5'-phosphosulfate-forming) (EC 1.8.4.10), encoded by MESIL_RS16690.
- 3-phosphoadenylylsulfate + trdrd -> Adenosine 3-5-bisphosphate + H+ + Sulfite + trdox in the cytosol. adenosine 3',5'-bisphosphate,sulfite:oxidized-thioredoxin oxidoreductase (3'-phosphoadenosine-5'-phosphosulfate -forming) (EC 1.8.4.8), encoded by MESIL_RS16690.
Subsystem: Sulfur metabolism

- NAD + Homoisocitrate <-> NADH + H+ + Oxaloglutarate in the cytosol. (1R,2S)-1-hydroxybutane-1,2,4-tricarboxylate:NAD+ oxidoreductase (decarboxylating) (EC 1.1.1.155, 1.1.1.87), encoded by MESIL_RS06730.
- NADPH + NH3 + 2 H+ + tetrahydrodipicolinate -> NADP + meso-2,6-Diaminopimelate in the cytosol. diaminopimelate dehydrogenase, no gene assigned.
Subsystem: Threonine and Lysine Metabolism

- 2 H+ + 2 O2- -> O2 + H2O2 in the cytosol. Superoxide:superoxide oxidoreductase (EC 1.15.1.1), encoded by MESIL_RS10825.
Subsystem: superoxide radicals degradation

- H2O + GTP -> Formate + H+ + 7,8-Dihydroneopterin 3'-triphosphate in the cytosol. GTP 7,8-8,9-dihydrolase (EC 3.5.4.16), encoded by MESIL_RS14750.
- 1-4-Dihydroxy-2-naphthoate + Farnesylfarnesylgeraniol -> CO2 + PPi + 2-Demethylmenaquinol 8 in the cytosol. 1,4-dihydroxy-2-naphthoate octaprenyltransferase (EC 2.5.1.74), no gene assigned.
Subsystem: superpathway of chorismate metabolism

- H2O + Choline sulfate -> Sulfate + H+ + Choline in the cytosol. Choline sulfate sulfohydrolase (EC 3.1.6.6), encoded by MESIL_RS06305.
Subsystem: choline-O-sulfate degradation

- 2-Oxo-6-aminocaproate -> H2O + H+ + delta1-Piperideine-2-carboxylate in the cytosol. 6-Amino-2-oxohexanoate cyclation, no gene assigned.
- NADH + H+ + Crotonyl-CoA -> NAD + Butyryl-CoA in the cytosol. Butanoyl-CoA:(acceptor) 2,3-oxidoreductase (EC 1.3.1.44, 1.3.8.1), encoded by (MESIL_RS09085 and MESIL_RS01490 and MESIL_RS00340) or (MESIL_RS05490 and MESIL_RS11520).
Subsystem: Lysine degradation

- Fumarate + Menaquinol 8 <-> Succinate + Menaquinone 8 in the cytosol. fumarate reductase (EC 1.3.99.1), encoded by MESIL_RS07240 or (MESIL_RS07235 and MESIL_RS07230) or (MESIL_RS18310 and MESIL_RS07240 and MESIL_RS07245).
- Fumarate + 2-Demethylmenaquinol 8 <-> Succinate + 2-Demethylmenaquinone 8 in the cytosol. fumarate reductase (EC 1.3.99.1), encoded by MESIL_RS07240 or (MESIL_RS07235 and MESIL_RS07230) or (MESIL_RS18310 and MESIL_RS07240 and MESIL_RS07245).
Subsystem: Citric Acid Cycle

- NADH [cytosol] + 4.5 H+ [cytosol] + Ubiquinone-8 [cytosol] <-> NAD [cytosol] + 3.5 H+ [extracellular space] + Ubiquinol-8 [cytosol]. NADH dehydrogenase (ubiquinone-8 & 3.5 protons) (EC 1.6.5.3), encoded by MESIL_RS07590 or (MESIL_RS06465 and MESIL_RS06450 and MESIL_RS06440 and MESIL_RS06435 and MESIL_RS06445 and MESIL_RS06480 and MESIL_RS06460 and MESIL_RS06425 and MESIL_RS06455 and MESIL_RS06470 and MESIL_RS06420 and MESIL_RS06405 and MESIL_RS06430 and MESIL_RS06410 and MESIL_RS06415).
Subsystem: Oxidoreduction of electron transfer metabolites

- Isopentenyldiphosphate + Farnesyldiphosphate -> PPi + H+ + trans,trans,cis-Geranylgeranyl diphosphate in the cytosol. Farnesyl diphosphate:Isopentenyl diphosphate farnesyl cistransferase (EC 2.5.1.-), encoded by MESIL_RS02275.
Subsystem: rubber biosynthesis

- NADH + H+ + (2E)-Hexadecenoyl-CoA -> NAD + Palmitoyl-CoA in the cytosol. acyl-CoA dehydrogenase (hexadecanoyl-CoA), encoded by MESIL_RS09085 and MESIL_RS01490 and MESIL_RS00340.
Subsystem: Lipids

- H2O + GSH <-> L-Glutamate + Cys-Gly in the cytosol. glutathione gamma-glutamylaminopeptidase (EC 2.3.2.2, 3.4.19.13), encoded by MESIL_RS08685.
- H2O + Cys-Gly <-> Glycine + L-Cysteine in the cytosol. L-cysteinylglycine dipeptidase (EC 3.4.11.1, 3.4.11.2, 3.4.11.23), encoded by MESIL_RS14510 or MESIL_RS04320 or (MESIL_RS10240 and MESIL_RS13740).
Subsystem: Glutathione metabolism

- NAD + 6-Phospho-D-gluconate <-> NADH + CO2 + D-Ribulose5-phosphate in the cytosol. rxn11040 (EC 1.1.1.343, 1.1.1.44), encoded by MESIL_RS12440.
Subsystem: heterolactic fermentation

- S-Adenosyl-L-methionine + 8-Amino-7-oxononanoate <-> 7-8-Diaminononanoate + S-Adenosyl-4-methylthio-2-oxobutanoate in the cytosol. S-Adenosyl-L-methionine:8-amino-7-oxononanoate aminotransferase (EC 2.6.1.62), encoded by MESIL_RS09415.
Subsystem: Biotin metabolism

- S-Adenosyl-L-methionine + UroporphyrinogenIII <-> S-Adenosyl-homocysteine + H+ + Precorrin 1 in the cytosol. S-adenosyl-L-methionine:uroporphyrinogen-III C-methyltransferase (EC 2.1.1.107), encoded by MESIL_RS16655 and MESIL_RS15020.
- S-Adenosyl-L-methionine + Precorrin 1 <-> S-Adenosyl-homocysteine + Precorrin 2 in the cytosol. S-adenosyl-L-methionine:precorrin-1 C-methyltransferase (EC 2.1.1.107), encoded by MESIL_RS16655 and MESIL_RS15020.
Subsystem: adenosylcobalamin biosynthesis II (aerobic)

- L-Alanine <-> D-Alanine in the cytosol. alanine racemase (EC 5.1.1.1), encoded by MESIL_RS01655.
- ATP + 2 D-Alanine -> ADP + Phosphate + H+ + Ala-Ala in the cytosol. D-AlanineD-Alanine ligase (ADP-forming) (EC 6.3.2.4), no gene assigned.
Subsystem: D-Alanine metabolism

- ATP + CoA + Acetoacetate -> PPi + AMP + H+ + Acetoacetyl-CoA in the cytosol. Acetoacetate:CoA ligase (AMP-forming) (EC 6.2.1.16), encoded by MESIL_RS07260 or (MESIL_RS11700 and MESIL_RS08010 and MESIL_RS12260 and MESIL_RS07760).
Subsystem: Butanoate metabolism

- NADH + H+ + Ubiquinone-8 -> NAD + Ubiquinol-8 in the cytosol. dihydronicotinamide adenine dinucleotide-coenzyme Q reductase (EC 1.6.5.2, 1.6.5.3, 1.6.5.9), encoded by MESIL_RS02025.
- Succinate + Ubiquinone-8 <-> Fumarate + Ubiquinol-8 in the cytosol. fumarate reductase complex (i.e. FRD, involved in anaerobic respiration, repressed in aerobic respiration) (EC 1.3.5.1, 1.3.99.1), encoded by MESIL_RS07240 or (MESIL_RS07235 and MESIL_RS07230) or (MESIL_RS18310 and MESIL_RS07240 and MESIL_RS07245).
Subsystem: aerobic respiration I (cytochrome c)

- NAD + CoA + ACTN <-> NADH + Acetyl-CoA + H+ + Acetaldehyde in the cytosol. acetyl-CoA:acetoin O-acetyltransferase (EC 2.3.1.190), encoded by MESIL_RS09305 and MESIL_RS09310.
Subsystem: acetoin degradation

- Isopentenyldiphosphate + Geranylgeranyl diphosphate -> PPi + H+ + pendp in the cytosol. geranylgeranyl-diphosphate:isopentenyl-diphosphate transtransferase (EC 2.5.1.81), encoded by MESIL_RS07555.
Subsystem: ophiobolin F biosynthesis

- NAD + (R)-3-Hydroxybutanoate <-> NADH + H+ + Acetoacetate in the cytosol. (R)-3-Hydroxybutanoate:NAD+ oxidoreductase (EC 1.1.1.30), encoded by MESIL_RS11740.
- HMG-CoA <-> Acetyl-CoA + Acetoacetate in the cytosol. (S)-3-hydroxy-3-methylglutaryl-CoA acetoacetate-lyase (acetyl-CoA-forming) (EC 4.1.3.4), encoded by MESIL_RS10965 and MESIL_RS16510.
Subsystem: Synthesis and degradation of ketone bodies

- UDP-N-acetylglucosamine + Undecaprenylphosphate <-> UMP + Undecaprenyl diphospho N-acetyl-glucosamine in the cytosol. UDP-N-acetyl-D-glucosamine:undecaprenyl-phosphate N-acetyl-D-glucosamine phosphotransferase (EC 2.7.8.33), encoded by MESIL_RS12625.
Subsystem: enterobacterial common antigen biosynthesis

- Isopentenyldiphosphate + pendp -> PPi + H+ + all-trans-Hexaprenyl diphosphate in the cytosol. PPTT (EC 2.5.1.-, 2.5.1.33), encoded by MESIL_RS07555.
Subsystem: Quinone Biosynthesis

- NADH + H+ + (2E)-Hexenoyl-CoA -> NAD + Hexanoyl-CoA in the cytosol. trans-2-hexenoyl-CoA  reductase (NAD+) (EC 1.3.1.44), encoded by MESIL_RS09085 and MESIL_RS01490 and MESIL_RS00340.
Subsystem: pyruvate fermentation to hexanol (engineered)

- ATP + CoA + ocdca -> PPi + AMP + H+ + strcoa in the cytosol. acyl-coenzyme A ligase (EC 6.2.1.3), encoded by MESIL_RS11700 and MESIL_RS08010 and MESIL_RS12260 and MESIL_RS07760.
- ATP + CoA + Myristic acid -> PPi + AMP + H+ + Myristoyl-CoA in the cytosol. acyl-coenzyme A ligase (EC 6.2.1.3), encoded by MESIL_RS11700 and MESIL_RS08010 and MESIL_RS12260 and MESIL_RS07760.
Subsystem: long-chain fatty acid activation

- NAD + 3-Hydroxyisobutyrate <-> NADH + H+ + 3-Oxo-2-methylpropanoate in the cytosol. 3-Hydroxy-2-methylpropanoate:NAD+ oxidoreductase (EC 1.1.1.31), encoded by MESIL_RS04260 or (MESIL_RS11640 and MESIL_RS09040).
- NAD + 2-Isopropylmalate -> NADH + CO2 + 4MOP in the cytosol. 3-isopropylmalate dehydrogenase, no gene assigned.
Subsystem: Valine, leucine, and isoleucine metabolism

- Fumarate + FADH2 -> FAD + Succinate + H+ in the cytosol. Succinate:(acceptor) oxidoreductase (EC 1.3.99.1), encoded by MESIL_RS07230 or MESIL_RS07235 or (MESIL_RS18310 and MESIL_RS07240 and MESIL_RS07245).
Subsystem: Carbon fixation pathways in prokaryotes

- NAD + CoA + 2-Oxoglutarate <-> NADH + CO2 + Succinyl-CoA in the cytosol. 2-Oxoglutarate dehydrogenase complex (EC 1.2.1.M9, 1.2.4.2, 1.8.1.4), encoded by MESIL_RS09765 or MESIL_RS09775 or MESIL_RS09770.
Subsystem: superpathway of cytosolic glycolysis (plants), pyruvate dehydrogenase and TCA cycle

- H+ [extracellular space] + K+ [cytosol] <-> H+ [cytosol] + K+ [extracellular space]. potassium transport out via proton antiport (EC 2.A.37.-.-), encoded by MESIL_RS03915 or MESIL_RS03920.
Subsystem: Channel-type facilitator

- H2O + Acrylamide -> NH3 + Acrylate in the cytosol. AMID5 (EC 3.5.1.4), encoded by MESIL_RS06820.
Subsystem: Styrene degradation

- AMP + Triphosphate <-> ADP + PPi in the cytosol. adenylate kinase (Inorganic triphosphate), encoded by MESIL_RS14515.
Subsystem: Nucleotide Metabolism

- S-Dihydroorotate + Ubiquinone-8 -> Orotate + Ubiquinol-8 in the cytosol. (S)-dihydroorotate:quinone oxidoreductase (EC 1.3.3.1, 1.3.5.2), encoded by MESIL_RS09445.
Subsystem: superpathway of histidine, purine, and pyrimidine biosynthesis

- K+ [extracellular space] <-> K+ [cytosol]. Potassium uptake (EC 1.A.1.-.-), encoded by MESIL_RS15215.
Subsystem: Transport, Outer Membrane Porin

- ATP + Sedoheptulose7-phosphate <-> ADP + H+ + Sedoheptulose 1,7-bisphosphate in the cytosol. ATP:Sedoheptulose 7-phosphate 1-phosphotransferase (EC 2.7.1.11), encoded by MESIL_RS15615 and MESIL_RS00860.
Subsystem: sedoheptulose bisphosphate bypass

- S-Adenosyl-L-methionine + trans-Aconitate <-> S-Adenosyl-homocysteine + (E)-3-(Methoxycarbonyl)pent-2-enedioate in the cytosol. S-adenosyl-L-methionine:(E)-prop-1-ene-1,2,3-tricarboxylate 2'-O-methyltransferase (EC 2.1.1.144), encoded by MESIL_RS03265.
Subsystem: Alternate Carbon

- NADP + D-glucose-6-phosphate <-> NADPH + H+ + 6-phospho-D-glucono-1-5-lactone in the cytosol. D-glucose-6-phosphate:NADP+ 1-oxidoreductase (EC 1.1.1.363, 1.1.1.49), encoded by MESIL_RS12445 and MESIL_RS15805.
Subsystem: pentose phosphate pathway (oxidative branch) I

- ATP + CoA + octadecenoate -> PPi + AMP + Octadecenoyl-CoA in the cytosol. fatty-acid--CoA ligase (octadecenoate), encoded by MESIL_RS11700 and MESIL_RS08010 and MESIL_RS12260 and MESIL_RS07760.
Subsystem: Fatty acid activation

- D-Ribulose5-phosphate -> D-Arabinose5-phosphate in the cytosol. D-arabinose-5-phosphate aldose-ketose-isomerase (EC 5.3.1.13), no gene assigned.
Subsystem: superpathway of (Kdo)2-lipid A biosynthesis

- 16 NADPH + 15 H+ + Acetoacetyl-ACP + 7 Malonyl-acyl-carrierprotein- -> 8 H2O + 16 NADP + 7 CO2 + 7 ACP + Octadecanoyl-ACP in the cytosol. Fatty acid biosynthesis (n-C18:0), no gene assigned.
Subsystem: Fatty acid synthesis

- H2O + NADP + p-Hydroxybenzaldehyde -> NADPH + 2 H+ + 4-Hydroxybenzoate in the cytosol. 4-Hydroxybenzaldehyde:NADP+ oxidoreductase (EC 1.2.1.7), no gene assigned.
Subsystem: Toluene degradation

- 3 H+ + kdo2-lipid a + ADP-L-glycero-D-manno-heptose -> ADP + heptosyl-kdo2-lipidA in the cytosol. heptosyltransferase I (LPS core synthesis) (EC 2.4.-.-), no gene assigned.
- ADP-L-glycero-D-manno-heptose + heptosyl-kdo2-lipidA -> ADP + heptosyl-heptosyl-kdo2-lipidA in the cytosol. heptosyltransferase II (LPS core synthesis) (EC 2.-.-.-), no gene assigned.
Subsystem: Lipid A-core biosynthesis (E. coli K-12)